Pyrimidine catabolism in Moraxella catarrhalis O35E
Subsystem of AGORA2 Moraxella catarrhalis O35E, a genome-scale metabolic model of Moraxella catarrhalis O35E, version 2.01. It holds 13 reactions and 11 genes.
Reactions are grouped by the subsystem they have in other AGORA2 strains.

1. ATP:2-deoxy-5-hydroxymethylcytidine-5-diphosphate phosphotransferase
   2-Deoxy-5-hydroxymethylcytidine-5-diphosphate + ATP ⇌ 2-Deoxy-5-hydroxymethylcytidine-5-triphosphate + ADP  (cytoplasm)
   Genes: ndk

2. ATP:5-hydroxymethyldeoxycytidylate phosphotransferase
   2-Deoxy-5-hydroxymethylcytidine-5-diphosphate + ADP ⇌ 2-Deoxy-5-hydroxymethylcytidine 5-phosphate + ATP  (cytoplasm)
   Genes: WP_036378863.1

3. Dihydropyrimidinase (5, 6-Dihydrouracil), EC 3.5.2.2
   5,6-dihydrouracil + H2O → N-carbamoyl-beta-alaninate + H+  (cytoplasm)
   Genes: EA1_RS06990

4. Dihydropyrimidinase (Dihydrothymine), EC 3.5.2.2
   5,6-dihydrothymine + H2O → 3-Ureidoisobutyrate + H+  (cytoplasm)
   Genes: EA1_RS06990

5. DUTP Diphosphatase, EC 3.6.1.-, 3.6.1.23, 3.6.1.9
   dUTP + H2O → dUMP + H+ + Diphosphate  (cytoplasm)
   Genes: WP_003660256.1 or EA1_RS05605 or DQN50_RS06370 or EA1_RS05950

6. 5-Nucleotidase (dUMP), EC 3.1.3.5, 3.1.3.89
   dUMP + H2O → Deoxyuridine + phosphate  (cytoplasm)
   Genes: EA1_RS01490 or DQN50_RS01505

7. 5-Nucleotidase (dCMP), EC 3.1.3.5, 3.1.3.89
   dCMP + H2O → Deoxycytidine + phosphate  (cytoplasm)
   Genes: EA1_RS01490 or DQN50_RS01505

8. Deoxycytidine Deaminase, EC 3.5.4.5
   Deoxycytidine + H2O + H+ → Deoxyuridine + Ammonium  (cytoplasm)
   Genes: EA1_RS04635

9. 5-Nucleotidase (CMP), EC 3.1.3.5, 3.1.3.91
   CMP + H2O → Cytidine + phosphate  (cytoplasm)
   Genes: DQN50_RS01505 or EA1_RS01490

10. Cytidine Deaminase, EC 3.5.4.5
   Cytidine + H2O + H+ → Ammonium + Uridine  (cytoplasm)
   Genes: EA1_RS04635

11. 5-Nucleotidase (dTMP), EC 3.1.3.35, 3.1.3.5, 3.1.3.89
   dTMP + H2O → phosphate + Thymidine  (cytoplasm)
   Genes: DQN50_RS01505 or EA1_RS01490

12. P1,P4-Bis(5-nucleosyl)-tetraphosphate nucleotidohydrolase, EC 3.6.1.17
   H2O + P1,P4-Bis(5-uridyl) tetraphosphate; UppppU ⇌ 2 H+ + UMP + UTP  (cytoplasm)
   Genes: EA1_RS02200

13. 5-Nucleotidase (UMP), EC 3.1.3.5
   H2O + UMP → phosphate + Uridine  (cytoplasm)
   Genes: DQN50_RS01505 or EA1_RS01490

Genes: ndk, WP_036378863.1, EA1_RS04635, EA1_RS06990, WP_003660256.1, EA1_RS05605, DQN50_RS06370, EA1_RS05950, EA1_RS01490, DQN50_RS01505, EA1_RS02200